One subsystem of SRR9220429.asm1 (Gibbons-Lab/2021_microbiome_course_data), a genome-scale metabolic model of an organism or community that the file does not name: 6 reactions and 9 genes.
The model file names no subsystems; reactions are grouped by the subsystem or pathway that their identifiers have in BiGG, VMH, KEGG or MetaCyc, so a group may be only a fragment of its pathway.

1. Aldehyde dehydrogenase  formaldehyde  NAD, EC 1.2.1.46
   Formaldehyde + H2O + NAD+ => Formate + 2 H+ + NADH  (cytosol)
   Genes: k141_1765_41 or k141_2428_126 or k141_2643_18

2. CYTBD2
   2 H+ [cytosol] + Menaquinol 8 [cytosol] + 0.5 O2 [cytosol] => H2O [cytosol] + 2 H+ [extracellular space] + Menaquinone 8 [cytosol]
   Genes: k141_1828_43 and k141_2090_45 and k141_310_59

3. Formyl coa hydrolase, EC 3.1.2.10
   Formyl-CoA(4-) + H2O => CoA + Formate + H+  (cytosol)
   Genes: k141_2635_65

4. Nitronate Monooxygenase
   Ethanolamine + Reduced FMN + O2 => Acetaldehyde + FMN C17H19N4O9P + Nitrite + 6 H+  (cytosol)
   Genes: k141_826_1

5. CMCBTFL
   Carboxymycobactin T (R=8 carbon, final carbon is carboxyl group) [cytosol] + Iron (Fe3+) [extracellular space] => Iron(III) chelated carboxymycobactin T (R=8 carbon, final carbon is carboxyl group) [cytosol]
   Genes: k141_1695_4

6. CMCBTFU
   Iron(III) chelated carboxymycobactin T (R=8 carbon, final carbon is carboxyl group) => Carboxymycobactin T (R=8 carbon, final carbon is carboxyl group) + Iron (Fe3+) + H+  (cytosol)
   Genes: k141_1695_4

Subsystem: Redox Metabolism